# Cardiolipin Biosynthesis CL(a-13:0/16:0/i-18:0/21:0) (SMP0685095)

Organism: Rattus norvegicus
Category: Metabolite Pathway / Metabolic
Propagated by homology from SMP0234824

## Description
Cardiolipin (CL) is an important component of the inner mitochondrial membrane where it constitutes about 20% of the total lipid composition. It is essential for the optimal function of numerous enzymes that are involved in mitochondrial energy metabolism (Wikipedia). Cardiolipin biosynthesis occurs mainly in the mitochondria, but there also exists an alternative synthesis route for CDP-diacylglycerol that takes place in the endoplasmic reticulum. This second route may supplement this pathway. All membrane-localized enzymes are coloured dark green in the image. First, dihydroxyacetone phosphate (or glycerone phosphate) from glycolysis is used by the cytosolic enzyme glycerol-3-phosphate dehydrogenase [NAD(+)] to synthesize sn-glycerol 3-phosphate. Second, the mitochondrial outer membrane enzyme glycerol-3-phosphate acyltransferase esterifies an acyl-group to the sn-1 position of sn-glycerol 3-phosphate to form 1-acyl-sn-glycerol 3-phosphate (lysophosphatidic acid or LPA). Third, the enzyme 1-acyl-sn-glycerol-3-phosphate acyltransferase converts LPA into phosphatidic acid (PA or 1,2-diacyl-sn-glycerol 3-phosphate) by esterifying an acyl-group to the sn-2 position of the glycerol backbone. PA is then transferred to the inner mitochondrial membrane to continue cardiolipin synthesis. Fourth, magnesium-dependent phosphatidate cytidylyltransferase catalyzes the conversion of PA into CDP-diacylglycerol. Fifth, CDP-diacylglycerol--glycerol-3-phosphate 3-phosphatidyltransferase synthesizes phosphatidylglycerophosphate (PGP). Sixth, phosphatidylglycerophosphatase and protein-tyrosine phosphatase dephosphorylates PGP to form phosphatidylglycerol (PG). Last, cardiolipin synthase catalyzes the synthesis of cardiolipin by transferring a phosphatidyl group from a second CDP-diacylglycerol to PG. It requires a divalent metal cation cofactor.

## References
PMID 15057822, PMID 22673903, PMID 15489334, PMID 15632090